One subsystem of AGORA2 Enterobacter cloacae subsp cloacae 08XA1, a genome-scale metabolic model of Enterobacter cloacae subsp cloacae 08XA1, version 2.01: 19 reactions and 18 genes.

reaction | equation | compartment | EC | gene rule | PMID
1-deoxy-D-xylulose 5-phosphate synthase | Glyceraldehyde 3-phosphate + proton + Pyruvate → Carbon dioxide + 1-deoxy-D-xylulose 5-phosphate | cytosol | 4.1.3.37 | 1203195.3.1458.peg | -
1-deoxy-D-xylulose reductoisomerase, reversible | 1-deoxy-D-xylulose 5-phosphate + proton + Nicotinamide adenine dinucleotide phosphate - reduced ⇌ 2-C-methyl-D-erythritol 4-phosphate + Nicotinamide adenine dinucleotide phosphate | cytosol | 1.1.1.267 | A965_RS0112810 or WP_015572723.1 | -
2-C-methyl-D-erythritol 4-phosphate cytidylyltransferase | 2-C-methyl-D-erythritol 4-phosphate + CTP + proton → 4-(cytidine 5-diphospho)-2-C-methyl-D-erythritol + Diphosphate | cytosol | 2.7.7.60 | A965_RS0104920 or WP_017382818.1 | -
4-(cytidine 5-diphospho)-2-C-methyl-D-erythritol kinase | 4-(cytidine 5-diphospho)-2-C-methyl-D-erythritol + ATP → 2-phospho-4-(cytidine 5-diphospho)-2-C-methyl-D-erythritol + ADP + proton | cytosol | 2.7.1.148 | A965_RS0117820 | -
2-C-methyl-D-erythritol 2,4-cyclodiphosphate synthase | 2-phospho-4-(cytidine 5-diphospho)-2-C-methyl-D-erythritol → 2-C-methyl-D-erythritol 2,4-cyclodiphosphate + CMP | cytosol | 4.6.1.12 | WP_015571711.1 or A965_RS0104915 | -
2C-methyl-D-erythritol 2,4 cyclodiphosphate dehydratase | 2-C-methyl-D-erythritol 2,4-cyclodiphosphate + Nicotinamide adenine dinucleotide - reduced → 1-hydroxy-2-methyl-2-(E)-butenyl 4-diphosphate + Water + Nicotinamide adenine dinucleotide | cytosol | 1.17.7.1 | A965_RS0110530 | -
1-hydroxy-2-methyl-2-(E)-butenyl 4-diphosphate reductase (dmpp) | 1-hydroxy-2-methyl-2-(E)-butenyl 4-diphosphate + proton + Nicotinamide adenine dinucleotide - reduced → Dimethylallyl diphosphate + Water + Nicotinamide adenine dinucleotide | cytosol | 1.17.1.2 | A965_RS0113520 or WP_017383814.1 | -
Dimethylallyl-diphosphate:aspulvinone-E dimethylallyltransferase | Aspulvinone E + 2 Dimethylallyl diphosphate ⇌ Aspulvinone H + 2 Diphosphate | cytosol | - | A965_RS0102890 | -
4-hydroxy-3-methylbut-2-enyl diphosphate reductase (NADP), reversible | 1-hydroxy-2-methyl-2-(E)-butenyl 4-diphosphate + proton + Nicotinamide adenine dinucleotide phosphate - reduced ⇌ Dimethylallyl diphosphate + Water + Nicotinamide adenine dinucleotide phosphate | cytosol | 1.17.1.2 | WP_017383814.1 or A965_RS0113520 | -
dimethylallyl-diphosphate:leachianone-G 2-dimethylallyltransferase | Dimethylallyl diphosphate + Leachianone G ⇌ Diphosphate + Sophoraflavanone G | cytosol | - | A965_RS0114730 | -
dimethylallyl-diphosphate:naringenin 8-dimethylallyltransferase | Dimethylallyl diphosphate + Naringenin ⇌ Flavaprenin + Diphosphate | cytosol | - | WP_017383098.1 or A965_RS0106970 | -
1-hydroxy-2-methyl-2-(E)-butenyl 4-diphosphate reductase (ipdp) | 1-hydroxy-2-methyl-2-(E)-butenyl 4-diphosphate + proton + Nicotinamide adenine dinucleotide - reduced → Water + Isopentenyl diphosphate + Nicotinamide adenine dinucleotide | cytosol | 1.17.1.2 | A965_RS0113520 or WP_017383814.1 | -
geranylgeranyltranstransferase | 2-trans,6-trans,10-trans-geranylgeranyl diphosphate(3-) + Isopentenyl diphosphate → all-trans-Pentaprenyl diphosphate + Diphosphate | cytosol | 2.5.1.81 | WP_006812126.1 or A965_RS0104115 | -
trans-pentaprenyltranstransferase | Isopentenyl diphosphate + all-trans-Pentaprenyl diphosphate → all-trans-Hexaprenyl diphosphate + Diphosphate | cytosol | 2.5.1.90 | WP_006812126.1 or A965_RS0104115 | -
trans-hexaprenyltranstransferase | all-trans-Hexaprenyl diphosphate + Isopentenyl diphosphate → all-trans-Heptaprenyl diphosphate + Diphosphate | cytosol | 2.5.1.30 | WP_006812126.1 or A965_RS0104115 | -
all-trans-Heptaprenyltransferase | all-trans-Heptaprenyl diphosphate + Isopentenyl diphosphate → all-trans-Octaprenyl diphosphate + Diphosphate | cytosol | 2.5.1.90 | WP_006812126.1 or A965_RS0104115 | -
isopentenyl-diphosphateNAD(P)+ oxidoreductase | 1-hydroxy-2-methyl-2-(E)-butenyl 4-diphosphate + proton + Nicotinamide adenine dinucleotide phosphate - reduced → Water + Isopentenyl diphosphate + Nicotinamide adenine dinucleotide phosphate | cytosol | 1.17.1.2 | WP_017383814.1 or A965_RS0113520 | -
S-prenyl-L-cysteine:oxygen oxidoreductase | Water + O2 + Prenyl-L-cysteine → L-cysteine + Hydrogen peroxide + Prenal | cytosol | - | WP_006810351.1 | -
solanesyl-diphosphate:4-hydroxybenzoate nonaprenyltransferase | 4-hydroxybenzoate + all-trans-Nonaprenyl diphosphate; solanesyl diphosphate ⇌ Nonaprenyl-4-hydroxybenzoate + Diphosphate | cytosol | - | A965_RS0102890 | -

Subsystem: Terpenoid backbone biosynthesis